De Novo Triacylglycerol Biosynthesis TG(22:0/20:3(5Z,8Z,11Z)/20:2(11Z,14Z)) (SMP0036233, PW037135)

Organism: Homo sapiens
Category: Metabolic

Description:
A triglyceride (TG, triacylglycerol, TAG, or triacylglyceride) is an ester derived from glycerol and three fatty acids. Triglycerides are the main constituents of body fat in humans and other animals, as well as vegetable fat. They are also present in the blood to enable the bidirectional transference of adipose fat and blood glucose from the liver, and are a major component of human skin oils. (Wikipedia) De novo biosynthesis of triglycerides is also known as the phosphatidic acid pathway, and it is mainly associated with the liver and adipose tissue. All membrane-localized enzymes are coloured dark green in the image. First, dihydroxyacetone phosphate (or glycerone phosphate) from glycolysis is used by the cytosolic enzyme glycerol-3-phosphate dehydrogenase [NAD(+)] to synthesize sn-glycerol 3-phosphate. Second, the mitochondrial outer membrane enzyme glycerol-3-phosphate acyltransferase esterifies an acyl-group to the sn-1 position of sn-glycerol 3-phosphate to form 1-acyl-sn-glycerol 3-phosphate (lysophosphatidic acid or LPA). The next three steps are localized to the endoplasmic reticulum membrane. The enzyme 1-acyl-sn-glycerol-3-phosphate acyltransferase converts LPA into phosphatidic acid (1,2-diacyl-sn-glycerol 3-phosphate) by esterifying an acyl-group to the sn-2 position of the glycerol backbone. Next, magnesium-dependent phosphatidate phosphatase catalyzes the conversion of phosphatidic acid into diacylglycerol. Last, the enzyme diacylglycerol O-acyltransferase synthesizes triacylglycerol from diacylglycerol and a fatty acyl-CoA.

Steps:
1. NADH + Dihydroxyacetone phosphate + Hydrogen Ion => NAD + Glycerol 3-phosphate; enzyme: Glycerol-3-phosphate dehydrogenase [NAD(+)], cytoplasmic (GPD1)
2. Docosanoyl-CoA + Glycerol 3-phosphate => Coenzyme A + LPA(22:0/0:0); enzyme: Glycerol-3-phosphate acyltransferase 1, mitochondrial (GPAM)
3. Meadoyl-CoA + LPA(22:0/0:0) => Coenzyme A + PA(22:0/20:3(5Z,8Z,11Z)); enzyme: 1-acyl-sn-glycerol-3-phosphate acyltransferase alpha (AGPAT1)
4. Water + PA(22:0/20:3(5Z,8Z,11Z)) => DG(22:0/20:3(5Z,8Z,11Z)/0:0) + Phosphate; enzyme: Phosphatidate phosphatase LPIN1 (LPIN1)
5. DG(22:0/20:3(5Z,8Z,11Z)/0:0) + Eicosadienoyl-CoA => Coenzyme A + TG(22:0/20:3(5Z,8Z,11Z)/20:2(11Z,14Z)); enzyme: Diacylglycerol O-acyltransferase 1 (DGAT1)

Linked pathways:
Glycolysis via Dihydroxyacetone phosphate

Proteins:
Glycerol-3-phosphate acyltransferase 1, mitochondrial (GPAM, Q9HCL2); Glycerol-3-phosphate dehydrogenase [NAD(+)], cytoplasmic (GPD1, P21695); 1-acyl-sn-glycerol-3-phosphate acyltransferase alpha (AGPAT1, Q99943); Diacylglycerol O-acyltransferase 1 (DGAT1, O75907); Phosphatidate phosphatase LPIN1 (LPIN1, Q14693)

Metabolites:
Coenzyme A; DG(22:0/20:3(5Z,8Z,11Z)/0:0); Dihydroxyacetone phosphate; Docosanoyl-CoA; Eicosadienoyl-CoA; Glycerol 3-phosphate; Hydrogen Ion; LPA(22:0/0:0); Meadoyl-CoA; NAD; NADH; PA(22:0/20:3(5Z,8Z,11Z)); Phosphate; TG(22:0/20:3(5Z,8Z,11Z)/20:2(11Z,14Z)); Water

References:
PMID 18238778, PMID 21873652, PMID 16214399, PMID 8944226, PMID 24549054, PMID 7772607, PMID 14702039, PMID 17974005